A KEGG organism pathway
Organism: Halomicrobium sp. LC1Hm (Prokaryotes > Archaea > Methanobacteriota > Halomicrobium) (part 4 of 5)
The steps and any description are KEGG's general ones. This genome's genes are matched to them by orthology.

Further reactions:
6-(Hydroxymethyl)-7,8-dihydropterin <=> Dihydropteroate. 6-(Hydroxymethyl)-7,8-dihydropterin + 4-Aminobenzoate <=> Dihydropteroate + H2O (R03066, EC 2.5.1.15). Catalysed by dihydropteroate synthase: folP (LC1Hm_2117); dihydrofolate synthase / dihydropteroate synthase: folP2 (LC1Hm_2493).
6-Hydroxymethyl-7,8-dihydropterin diphosphate <=> Dihydropteroate. 6-Hydroxymethyl-7,8-dihydropterin diphosphate + 4-Aminobenzoate <=> Diphosphate + Dihydropteroate (R03067, EC 2.5.1.15). Catalysed by dihydropteroate synthase: folP; dihydrofolate synthase / dihydropteroate synthase: folP2.
Dihydropteroate <=> Dihydrofolate. ATP + Dihydropteroate + L-Glutamate <=> ADP + Orthophosphate + Dihydrofolate (R02237, EC 6.3.2.12). Catalysed by dihydrofolate synthase / dihydropteroate synthase: folP2.
Dihydrofolate <=> Tetrahydrofolate. Tetrahydrofolate + NAD+ <=> Dihydrofolate + NADH + H+ (R00936, EC 1.5.1.3). Catalysed by dihydrofolate reductase: folA (LC1Hm_0824), folA2 (LC1Hm_2406).
Dihydrofolate <=> Tetrahydrofolate. Tetrahydrofolate + NADP+ <=> Dihydrofolate + NADPH + H+ (R00939, EC 1.5.1.3). Catalysed by dihydrofolate reductase: folA, folA2.
Geranylgeranyl diphosphate <=> Prephytoene diphosphate. 2 Geranylgeranyl diphosphate <=> Diphosphate + Prephytoene diphosphate (R02065, EC 2.5.1.32). Catalysed by 15-cis-phytoene synthase: crtB (LC1Hm_2805).
Prephytoene diphosphate <=> 15-cis-Phytoene. Prephytoene diphosphate <=> Diphosphate + 15-cis-Phytoene (R04218, EC 2.5.1.32). Catalysed by 15-cis-phytoene synthase: crtB.
5-Oxopentanoate <=> Glutarate. 5-Oxopentanoate + NAD+ + H2O <=> Glutarate + NADH + H+ (R02401, EC 1.2.1.20). Catalysed by succinate-semialdehyde dehydrogenase / glutarate-semialdehyde dehydrogenase: putA2.
Glutaryl-CoA <=> Crotonoyl-CoA. Glutaryl-CoA + Electron-transferring flavoprotein <=> Crotonoyl-CoA + Reduced electron-transferring flavoprotein + CO2 (R02488, EC 1.3.8.6). Catalysed by glutaryl-CoA dehydrogenase: caiA (LC1Hm_0120).
alpha-D-Glucose 6-phosphate <=> beta-D-Glucose 6-phosphate (R02739, EC 5.3.1.9). Catalysed by glucose-6-phosphate isomerase: pgi.
L-Glutamate <=> L-Glutamyl-tRNA(Glu). tRNA(Glu) + L-Glutamate + ATP <=> L-Glutamyl-tRNA(Glu) + Diphosphate + AMP (R05578, EC 6.1.1.17). Catalysed by glutamyl-tRNA synthetase: gltX (LC1Hm_1953).
2-Phosphoglycolate <=> Glycolate. 2-Phosphoglycolate + H2O <=> Glycolate + Orthophosphate (R01334, EC 3.1.3.18). Catalysed by phosphoglycolate phosphatase: gph (LC1Hm_0655), gph2 (LC1Hm_1085), gph3 (LC1Hm_1416); phosphoglycolate phosphatase: pgp (LC1Hm_1110).
3-Ketoglutaryl-[acp] methyl ester <=> 3-Hydroxyglutaryl-[acp] methyl ester. 3-Ketoglutaryl-[acp] methyl ester + NADPH + H+ <=> 3-Hydroxyglutaryl-[acp] methyl ester + NADP+ (R10116, EC 1.1.1.100). Catalysed by 3-oxoacyl-[acyl-carrier protein] reductase: fabG, fabG2, fabG3, fabG8.
3-Ketopimeloyl-[acp] methyl ester <=> 3-Hydroxypimeloyl-[acp] methyl ester. 3-Ketopimeloyl-[acp] methyl ester + NADPH + H+ <=> 3-Hydroxypimeloyl-[acp] methyl ester + NADP+ (R10120, EC 1.1.1.100). Catalysed by 3-oxoacyl-[acyl-carrier protein] reductase: fabG, fabG2, fabG3, fabG8.
Adenylyl-[sulfur-carrier protein] <=> Thiocarboxy-[sulfur-carrier protein]. [Enzyme]-S-sulfanylcysteine + Adenylyl-[sulfur-carrier protein] + Reduced acceptor <=> AMP + Thiocarboxy-[sulfur-carrier protein] + [Enzyme]-cysteine + Acceptor (R07461, EC 2.8.1.4). Catalysed by tRNA uracil 4-sulfurtransferase: thiI (LC1Hm_1511).
UDP-glucose <=> UDP-glucuronate. UDP-glucose + H2O + 2 NAD+ <=> UDP-glucuronate + 2 NADH + 2 H+ (R00286, EC 1.1.1.22). Catalysed by UDPglucose 6-dehydrogenase: aglM (LC1Hm_0977).
2-Hydroxy-6-ketononatrienedioate <=> 2-Hydroxy-2,4-pentadienoate. 2-Hydroxy-6-ketononatrienedioate + H2O <=> 2-Hydroxy-2,4-pentadienoate + Fumarate (R06789, EC 3.7.1.14). Catalysed by 2-hydroxy-6-oxonona-2,4-dienedioate hydrolase: mhpC2 (LC1Hm_0244).
(3S)-3-Hydroxyadipyl-CoA <=> 3-Oxoadipyl-CoA. (3S)-3-Hydroxyadipyl-CoA + NAD+ <=> 3-Oxoadipyl-CoA + NADH + H+ (R06941, EC 1.1.1.157). Catalysed by 3-hydroxybutyryl-CoA dehydrogenase: fadB2 (LC1Hm_2025), fadB3 (LC1Hm_2259).
3-Oxoadipyl-CoA <=> Succinyl-CoA. Succinyl-CoA + Acetyl-CoA <=> CoA + 3-Oxoadipyl-CoA (R00829, EC 2.3.1.16). Catalysed by acetyl-CoA acyltransferase: fadA.
Oxaloacetate + Propanoyl-CoA <=> 2-Methylcitrate. 2-Methylcitrate + CoA <=> Propanoyl-CoA + Oxaloacetate + H2O (R00931, EC 2.3.3.5). Catalysed by 2-methylcitrate synthase: gltA.
L-Leucine <=> 4-Methyl-2-oxopentanoate. L-Leucine + 2-Oxoglutarate <=> 4-Methyl-2-oxopentanoate + L-Glutamate (R01090, EC 2.6.1.42). Catalysed by branched-chain amino acid aminotransferase: ilvE, ilvE2.
Oxaloacetate <=> L-Aspartate. L-Aspartate + 2-Oxoglutarate <=> Oxaloacetate + L-Glutamate (R00355, EC 2.6.1.1). Catalysed by aspartate aminotransferase: aspB, aspB2, aspB3.
5-Formyl-5,6,7,8-tetrahydromethanopterin <=> 5,10-Methenyltetrahydromethanopterin. 5,10-Methenyltetrahydromethanopterin + H2O <=> 5-Formyl-5,6,7,8-tetrahydromethanopterin + H+ (R03464, EC 3.5.4.27). Catalysed by methenyltetrahydromethanopterin cyclohydrolase: mch (LC1Hm_1117).
5,10-Methylenetetrahydromethanopterin <=> 5-Methyl-5,6,7,8-tetrahydromethanopterin. 5,10-Methylenetetrahydromethanopterin + Reduced coenzyme F420 <=> 5-Methyl-5,6,7,8-tetrahydromethanopterin + Coenzyme F420 (R04464, EC 1.5.98.2). Catalysed by 5,10-methylenetetrahydromethanopterin reductase: mer (LC1Hm_2870).
N-Acetyl-L-citrulline <=> L-Citrulline. N-Acetyl-L-citrulline + H2O <=> Acetate + L-Citrulline (R09107, EC 3.5.1.16). Catalysed by acetylornithine deacetylase: argE2 (LC1Hm_2814).
Indoleglycerol phosphate <=> Indole. Indoleglycerol phosphate <=> Indole + D-Glyceraldehyde 3-phosphate (R02340, EC 4.2.1.20). Catalysed by tryptophan synthase alpha chain: trpA; tryptophan synthase beta chain: trpB, trpB2.
Nitrite <=> Nitric oxide. Nitric oxide + H2O + Ferricytochrome c <=> Nitrite + Ferrocytochrome c + H+ (R00783, EC 1.7.2.1). Catalysed by nitrite reductase (NO-forming): sufI (LC1Hm_0218).
Nitrite <=> Nitric oxide. Nitric oxide + H2O + Oxidized azurin <=> Nitrite + Reduced azurin + H+ (R00785, EC 1.7.2.1). Catalysed by nitrite reductase (NO-forming): sufI.
Nitric oxide <=> Nitrous oxide. 2 Nitric oxide + 2 Ferrocytochrome c + 2 H+ <=> Nitrous oxide + 2 Ferricytochrome c + H2O (R00294, EC 1.7.2.5). Catalysed by nitric oxide reductase subunit B: norB (LC1Hm_1303).
Acetate <=> Acetyl-CoA. ATP + Acetate + CoA <=> AMP + Diphosphate + Acetyl-CoA (R00235, EC 6.2.1.1). Catalysed by acetyl-CoA synthetase: acs (LC1Hm_1385), acs2 (LC1Hm_1661).
IMP <=> Inosine. IMP + H2O <=> Inosine + Orthophosphate (R01126, EC 3.1.3.5). Catalysed by 5'/3'-nucleotidase: surE (LC1Hm_1464).
AMP <=> Adenosine. AMP + H2O <=> Adenosine + Orthophosphate (R00183, EC 3.1.3.5). Catalysed by 5'/3'-nucleotidase: surE.
2-trans,6-trans-Farnesal <=> Farnesoic acid. 2-trans,6-trans-Farnesal + NAD+ + H2O <=> Farnesoic acid + NADH + H+ (R08146, EC 1.2.1.3). Catalysed by aldehyde dehydrogenase (NAD+): putA3 (LC1Hm_1479).
7,8-Diaminononanoate <=> Dethiobiotin. ATP + 7,8-Diaminononanoate + CO2 <=> ADP + Orthophosphate + Dethiobiotin (R03182, EC 6.3.3.3). Catalysed by dethiobiotin synthetase: bioD.
L-Threonine <=> 2-Oxobutanoate. L-Threonine <=> 2-Oxobutanoate + Ammonia (R00996, EC 4.3.1.19). Catalysed by threonine dehydratase: ilvA (LC1Hm_0259), ilvA (LC1Hm_4092).
(Gal)1 (GlcNAc)2 (S)1 <=> (Gal)1 (GlcNAc)1 (S)1. G13074 + H2O <=> G01391 + N-Acetyl-D-glucosamine (R07809, EC 3.2.1.52). Catalysed by hexosaminidase: LC1Hm_0809.
(Gal)1 (GlcNAc)2 (S)2 <=> (Gal)1 (GlcNAc)1 (S)1. G13073 + H2O <=> G01391 + N-Acetyl-D-glucosamine 6-sulfate (R07810, EC 3.2.1.52). Catalysed by hexosaminidase: LC1Hm_0809.
7,8-Dihydroneopterin 3'-triphosphate <=> 6-Pyruvoyltetrahydropterin. 7,8-Dihydroneopterin 3'-triphosphate <=> 6-Pyruvoyltetrahydropterin + Triphosphate (R04286, EC 4.2.3.12). Catalysed by 6-pyruvoyltetrahydropterin/6-carboxytetrahydropterin synthase: queD.
L-Tyrosine <=> Tyramine. L-Tyrosine <=> Tyramine + CO2 (R00736, EC 4.1.1.25). Catalysed by tyrosine decarboxylase / aspartate 1-decarboxylase: mfnA (LC1Hm_2418).
Ammonia <=> L-Glutamine. ATP + L-Glutamate + Ammonia <=> ADP + Orthophosphate + L-Glutamine (R00253, EC 6.3.1.2). Catalysed by glutamine synthetase: glnA (LC1Hm_3219).
Very-long-chain acyl-CoA <=> Very-long-chain alpha-carboxyacyl-CoA. ATP + Very-long-chain acyl-CoA + HCO3- <=> ADP + Orthophosphate + Very-long-chain alpha-carboxyacyl-CoA (R13256, EC 6.4.1.-). Catalysed by acetyl-CoA/propionyl-CoA/long-chain acyl-CoA carboxylase, biotin carboxylase, biotin carboxyl carrier protein: pccA.
(2R)-3-Sulfolactate <=> 3-Sulfopyruvate. (2R)-3-Sulfolactate + NAD+ <=> 3-Sulfopyruvate + NADH + H+ (R07136, EC 1.1.1.37). Catalysed by malate dehydrogenase: mdh.
N-Acetylornithine <=> L-Ornithine. N-Acetylornithine + H2O <=> Acetate + L-Ornithine (R00669, EC 3.5.1.16). Catalysed by acetylornithine deacetylase: argE2.
L-Arginine <=> L-Ornithine + Urea. L-Arginine + H2O <=> L-Ornithine + Urea (R00551, EC 3.5.3.1). Catalysed by arginase: arg (LC1Hm_2078).
L-Aspartate <=> beta-Alanine. L-Aspartate <=> beta-Alanine + CO2 (R00489, EC 4.1.1.11). Catalysed by tyrosine decarboxylase / aspartate 1-decarboxylase: mfnA.
3-Oxopropanoate <=> Acetyl-CoA. 3-Oxopropanoate + CoA + NAD+ <=> Acetyl-CoA + CO2 + NADH + H+ (R00705, EC 1.2.1.18, 1.2.1.27). Catalysed by malonate-semialdehyde dehydrogenase (acetylating) / methylmalonate-semialdehyde dehydrogenase: mmsA (LC1Hm_2854).
3-Oxopropanoate <=> Acetyl-CoA. 3-Oxopropanoate + CoA + NADP+ <=> Acetyl-CoA + CO2 + NADPH + H+ (R00706, EC 1.2.1.18). Catalysed by malonate-semialdehyde dehydrogenase (acetylating) / methylmalonate-semialdehyde dehydrogenase: mmsA.
Acetyl-CoA + Malonyl-[acyl-carrier protein] <=> Acetoacetyl-[acp]. Acetyl-CoA + Malonyl-[acyl-carrier protein] <=> Acetoacetyl-[acp] + CoA + CO2 (R10707, EC 2.3.1.180). Catalysed by 3-oxoacyl-[acyl-carrier-protein] synthase III: fabH (LC1Hm_1815).
Acetoacetate <=> (R)-3-Hydroxybutanoate. (R)-3-Hydroxybutanoate + NAD+ <=> Acetoacetate + NADH + H+ (R01361, EC 1.1.1.30). Catalysed by 3-hydroxybutyrate dehydrogenase: fabG13 (LC1Hm_3064).
L-Serine <=> Pyruvate. L-Serine <=> Pyruvate + Ammonia (R00220, EC 4.3.1.19). Catalysed by threonine dehydratase: ilvA.
3-Aminopropanal <=> beta-Alanine. 3-Aminopropanal + NAD+ + H2O <=> beta-Alanine + NADH + H+ (R00904, EC 1.2.1.3). Catalysed by aldehyde dehydrogenase (NAD+): putA3.
D-Glucose 1-phosphate <=> dTDP-glucose. dTTP + D-Glucose 1-phosphate <=> Diphosphate + dTDP-glucose (R02328, EC 2.7.7.24). Catalysed by glucose-1-phosphate thymidylyltransferase: gcd1 (LC1Hm_0675), aglF (LC1Hm_0976), gcd1-2 (LC1Hm_2235); UDP-N-acetylglucosamine diphosphorylase / glucose-1-phosphate thymidylyltransferase / UDP-N-acetylgalactosamine diphosphorylase / glucosamine-1-phosphate N-acetyltransferase / galactosamine-1-phosphate N-acetyltransferase: LC1Hm_1393.
L-Glutamate + L-Cysteine <=> gamma-L-Glutamyl-L-cysteine. ATP + L-Glutamate + L-Cysteine <=> ADP + Orthophosphate + gamma-L-Glutamyl-L-cysteine (R00894, EC 6.3.2.2). Catalysed by glutamate---cysteine ligase / carboxylate-amine ligase: LC1Hm_1582.
UDP-2,3-diacetamido-2,3-dideoxy-alpha-D-glucuronate <=> UDP-2,3-diacetamido-2,3-dideoxy-alpha-D-mannuronate (R09600, EC 5.1.3.23). Catalysed by UDP-GlcNAc3NAcA epimerase: wecB2.
1D-myo-Inositol 3-phosphate <=> myo-Inositol. 1D-myo-Inositol 3-phosphate + H2O <=> myo-Inositol + Orthophosphate (R01187, EC 3.1.3.25). Catalysed by myo-inositol-1(or 4)-monophosphatase: suhB (LC1Hm_1603), suhB2 (LC1Hm_2642).
N4-Acetylaminobutanal <=> 4-Acetamidobutanoate. N4-Acetylaminobutanal + NAD+ + H2O <=> 4-Acetamidobutanoate + NADH + H+ (R05050, EC 1.2.1.3). Catalysed by aldehyde dehydrogenase (NAD+): putA3.
3-Deoxy-D-manno-octulosonate 8-phosphate <=> 3-Deoxy-D-manno-octulosonate. 3-Deoxy-D-manno-octulosonate 8-phosphate + H2O <=> 3-Deoxy-D-manno-octulosonate + Orthophosphate (R03350, EC 3.1.3.45). Catalysed by 3-deoxy-D-manno-octulosonate 8-phosphate phosphatase (KDO 8-P phosphatase): LC1Hm_0845.
(S)-Malate <=> Pyruvate + CO2. (S)-Malate + NADP+ <=> Pyruvate + CO2 + NADPH + H+ (R00216, EC 1.1.1.40). Catalysed by malate dehydrogenase (oxaloacetate-decarboxylating)(NADP+): maeB (LC1Hm_1010).
3'-Phosphoadenylyl sulfate <=> Sulfite. Thioredoxin + 3'-Phosphoadenylyl sulfate <=> Thioredoxin disulfide + Sulfite + Adenosine 3',5'-bisphosphate (R02021, EC 1.8.4.8). Catalysed by phosphoadenosine phosphosulfate reductase: cysH (LC1Hm_2465).
UDP-alpha-D-galactose <=> UDP-glucose. UDP-glucose <=> UDP-alpha-D-galactose (R00291, EC 5.1.3.2). Catalysed by UDP-glucose 4-epimerase: galE (LC1Hm_0975), galE2 (LC1Hm_1366), galE3 (LC1Hm_3190).
2-Oxo-2,3-dihydrofuran-5-acetate <=> 3-Oxoadipate. 2-Oxo-2,3-dihydrofuran-5-acetate + H2O <=> 3-Oxoadipate (R02991, EC 3.1.1.24). Catalysed by 3-oxoadipate enol-lactonase: mhpC (LC1Hm_0117).
2,5-Dioxopentanoate <=> 2-Oxoglutarate. 2,5-Dioxopentanoate + NADP+ + H2O <=> 2-Oxoglutarate + NADPH + H+ (R00264, EC 1.2.1.3). Catalysed by aldehyde dehydrogenase (NAD+): putA3.
GMP <=> Guanosine. GMP + H2O <=> Guanosine + Orthophosphate (R01227, EC 3.1.3.5). Catalysed by 5'/3'-nucleotidase: surE.
alpha-D-Glucose 6-phosphate <=> D-Glucose 1-phosphate. D-Glucose 1-phosphate <=> alpha-D-Glucose 6-phosphate (R00959, EC 5.4.2.2). Catalysed by phosphomannomutase / phosphoglucomutase: manB.
Dihydrolipoylprotein <=> Enzyme N6-(dihydrolipoyl)lysine. Dihydrolipoylprotein + Lipoyl-carrier protein E2 <=> Glycine cleavage system H + Enzyme N6-(dihydrolipoyl)lysine (R12432, EC 2.3.1.204). Catalysed by lipoyl-[GcvH]:protein N-lipoyltransferase: lplA2 (LC1Hm_2749).
L-Arogenate <=> L-Phenylalanine. L-Arogenate <=> L-Phenylalanine + H2O + CO2 (R00691, EC 4.2.1.51). Catalysed by prephenate dehydratase: pheA2.
Nitrate <=> Nitrite. Nitrate + Hydroquinone <=> Nitrite + Quinone + H2O (R09497, EC 1.7.5.1). Catalysed by nitrate reductase / nitrite oxidoreductase, alpha subunit: narG; nitrate reductase / nitrite oxidoreductase, beta subunit: narH.
D-Glucose 1-phosphate <=> D-Glucose 6-phosphate (R08639, EC 5.4.2.2). Catalysed by phosphomannomutase / phosphoglucomutase: manB.
Hexadecanoic acid <=> Palmitoyl-CoA. ATP + Hexadecanoic acid + CoA <=> AMP + Palmitoyl-CoA + Diphosphate (R01280, EC 6.2.1.3). Catalysed by long-chain-fatty-acid---CoA ligase: fadD (LC1Hm_1585).
Ubiquinone + NADH + H+ => Ubiquinol + NAD+. Ubiquinone + NADH + H+ + 4 H+ <=> Ubiquinol + NAD+ + 4 H+ (R11945, EC 7.1.1.2). Catalysed by NADH-quinone oxidoreductase subunit A: nuoA (LC1Hm_1238); NADH-quinone oxidoreductase subunit B: nuoB (LC1Hm_1239); NADH-quinone oxidoreductase subunit H: nuoH (LC1Hm_1241); NADH-quinone oxidoreductase subunit I: nuoI (LC1Hm_1242); NADH-quinone oxidoreductase subunit J: nuoJ (LC1Hm_1243); NADH-quinone oxidoreductase subunit K: nuoK (LC1Hm_1245); NADH-quinone oxidoreductase subunit L: nuoL2 (LC1Hm_1246); NADH-quinone oxidoreductase subunit N: nuoN (LC1Hm_1248); NADH-quinone oxidoreductase subunit C/D: nuoC (LC1Hm_1240), nuoCD (LC1Hm_2733).
D-Ribose 5-phosphate <=> 5-Phospho-alpha-D-ribose 1-diphosphate. ATP + D-Ribose 5-phosphate <=> AMP + 5-Phospho-alpha-D-ribose 1-diphosphate (R01049, EC 2.7.6.1). Catalysed by ribose-phosphate pyrophosphokinase: prsA (LC1Hm_0093).
(Glc)3 (GlcNAc)2 (Man)9 (PP-Dol)1 + Protein asparagine <=> Dolichyl diphosphate + (Glc)3 (GlcNAc)2 (Man)9 (Asn)1. Protein asparagine + G00008 <=> Dolichyl diphosphate + G00009 (R05976, EC 2.4.99.18). Catalysed by dolichyl-diphosphooligosaccharide---protein glycosyltransferase: aglS (LC1Hm_0839).
D-Ribose 5-phosphate + D-Glyceraldehyde 3-phosphate + L-Glutamine <=> Pyridoxal phosphate. D-Ribose 5-phosphate + D-Glyceraldehyde 3-phosphate + L-Glutamine <=> Pyridoxal phosphate + L-Glutamate + 3 H2O + Orthophosphate (R10089, EC 4.3.3.6). Catalysed by pyridoxal 5'-phosphate synthase pdxS subunit: pdxS (LC1Hm_0691); pyridoxal 5'-phosphate synthase pdxT subunit: pdxT (LC1Hm_3032).
2-Oxoadipate <=> Glutaryl-CoA. 2-Oxoadipate + CoA + NAD+ <=> Glutaryl-CoA + CO2 + NADH + H+ (R01933, EC 1.2.1.-). Catalysed by dihydrolipoyl dehydrogenase: lpd.
3-Oxostearoyl-[acp] <=> (3R)-3-Hydroxyoctadecanoyl-[acyl-carrier protein]. 3-Oxostearoyl-[acp] + NADPH + H+ <=> (3R)-3-Hydroxyoctadecanoyl-[acyl-carrier protein] + NADP+ (R07763, EC 1.1.1.100). Catalysed by 3-oxoacyl-[acyl-carrier protein] reductase: fabG, fabG2, fabG3, fabG8.
Octanoic acid <=> [Lipoyl-carrier protein E2]-N6-octanoyl-L-lysine. ATP + Octanoic acid + Lipoyl-carrier protein E2 <=> [Lipoyl-carrier protein E2]-N6-octanoyl-L-lysine + AMP + Diphosphate (R12429, EC 6.3.1.20). Catalysed by lipoate---protein ligase: lplA (LC1Hm_2732).
Acetoacetyl-CoA <=> (S)-3-Hydroxybutanoyl-CoA. (S)-3-Hydroxybutanoyl-CoA + NADP+ <=> Acetoacetyl-CoA + NADPH + H+ (R01976, EC 1.1.1.157). Catalysed by 3-hydroxybutyryl-CoA dehydrogenase: fadB2, fadB3.
(R)-3-Hydroxybutanoyl-CoA <=> Poly-beta-hydroxybutyrate. n (R)-3-Hydroxybutanoyl-CoA <=> Poly-beta-hydroxybutyrate + n CoA (R04254, EC 2.3.1.304). Catalysed by poly[(R)-3-hydroxyalkanoate] polymerase subunit PhaC: LC1Hm_0239; poly[(R)-3-hydroxyalkanoate] polymerase subunit PhaE: LC1Hm_0240.
3-Oxopropanoate <=> beta-Alanine. beta-Alanine + 2-Oxoglutarate <=> 3-Oxopropanoate + L-Glutamate (R00908, EC 2.6.1.19). Catalysed by 4-aminobutyrate aminotransferase: gabT.
Propanoyl-CoA <=> 2-Methylacetoacetyl-CoA. Propanoyl-CoA + Acetyl-CoA <=> CoA + 2-Methylacetoacetyl-CoA (R00927, EC 2.3.1.16). Catalysed by acetyl-CoA acyltransferase: fadA.
L-Glutamate <=> L-Glutamine. L-Glutamine + H2O <=> L-Glutamate + Ammonia (R00256, EC 3.5.1.2, 6.3.5.5). Catalysed by carbamoyl-phosphate synthase large subunit: carB; carbamoyl-phosphate synthase small subunit: carA; phosphoribosylformylglycinamidine synthase subunit PurQ / glutaminase: purQ.
2-Oxoglutarate <=> L-Glutamate. L-Glutamate + NAD+ + H2O <=> 2-Oxoglutarate + Ammonia + NADH + H+ (R00243, EC 1.4.1.3). Catalysed by glutamate dehydrogenase (NAD(P)+): gdhA, gdhA2.
(4R)-4-Hydroxy-2-oxoglutarate <=> L-erythro-4-Hydroxyglutamate. L-erythro-4-Hydroxyglutamate + 2-Oxoglutarate <=> (4R)-4-Hydroxy-2-oxoglutarate + L-Glutamate (R05052, EC 2.6.1.1). Catalysed by aspartate aminotransferase: aspB, aspB2, aspB3.
Glycine <=> L-Threonine. L-Threonine <=> Glycine + Acetaldehyde (R00751, EC 4.1.2.48). Catalysed by threonine aldolase: ltaE (LC1Hm_1382).
Acetate <=> Acetyl-CoA. ATP + Acetate + CoA <=> ADP + Acetyl-CoA + Orthophosphate (R00229, EC 6.2.1.13). Catalysed by acetate---CoA ligase (ADP-forming): acdA (LC1Hm_1527).
Acetate <=> Acetyl adenylate. ATP + Acetate <=> Diphosphate + Acetyl adenylate (R00316, EC 6.2.1.1). Catalysed by acetyl-CoA synthetase: acs, acs2.
Acetyl adenylate <=> Acetyl-CoA. Acetyl adenylate + CoA <=> AMP + Acetyl-CoA (R00236, EC 6.2.1.1). Catalysed by acetyl-CoA synthetase: acs, acs2.
Acetaldehyde <=> Acetate. Acetaldehyde + NAD+ + H2O <=> Acetate + NADH + H+ (R00710, EC 1.2.1.3). Catalysed by aldehyde dehydrogenase (NAD+): putA3.
alpha-D-Ribose 1,2-cyclic phosphate 5-phosphate <=> D-Ribose 1,5-bisphosphate. alpha-D-Ribose 1,2-cyclic phosphate 5-phosphate + H2O <=> D-Ribose 1,5-bisphosphate (R10205, EC 3.1.4.55). Catalysed by phosphoribosyl 1,2-cyclic phosphate phosphodiesterase: LC1Hm_3246.
Acetyl phosphate <=> Acetate. Acetyl phosphate + H2O <=> Acetate + Orthophosphate (R00317, EC 3.6.1.7). Catalysed by acylphosphatase: acyP (LC1Hm_1763).
L-Cysteate <=> 3-Sulfopyruvate. L-Cysteate + 2-Oxoglutarate <=> 3-Sulfopyruvate + L-Glutamate (R02433, EC 2.6.1.1). Catalysed by aspartate aminotransferase: aspB, aspB2, aspB3.
Pyruvate <=> Mercaptopyruvate. Mercaptopyruvate + Thioredoxin <=> Hydrogen sulfide + Pyruvate + Thioredoxin disulfide (R03105, EC 2.8.1.2). Catalysed by thiosulfate/3-mercaptopyruvate sulfurtransferase: sseA (LC1Hm_0323), sseA2 (LC1Hm_0324).
3-Sulfinylpyruvate <=> 3-Sulfino-L-alanine. 3-Sulfino-L-alanine + 2-Oxoglutarate <=> 3-Sulfinylpyruvate + L-Glutamate (R02619, EC 2.6.1.1). Catalysed by aspartate aminotransferase: aspB, aspB2, aspB3.
Mercaptopyruvate <=> L-Cysteine. L-Cysteine + 2-Oxoglutarate <=> Mercaptopyruvate + Glutamate (R00896, EC 2.6.1.1). Catalysed by aspartate aminotransferase: aspB, aspB2, aspB3.
Phosphoenolpyruvate <=> Pyruvate. Nucleoside triphosphate + Pyruvate <=> NDP + Phosphoenolpyruvate (R02320, EC 2.7.1.40). Catalysed by pyruvate kinase: pyk.
Phosphoenolpyruvate <=> Enolpyruvoyl-2-diphospho-5'-guanosine. Phosphoenolpyruvate + GTP <=> Enolpyruvoyl-2-diphospho-5'-guanosine + Diphosphate (R12646, EC 2.7.7.105). Catalysed by 2-phospho-L-lactate/phosphoenolpyruvate guanylyltransferase: cofC.
Enolpyruvoyl-2-diphospho-5'-guanosine <=> Dehydro coenzyme F420-0. Enolpyruvoyl-2-diphospho-5'-guanosine + 7,8-Didemethyl-8-hydroxy-5-deazariboflavin <=> GMP + Dehydro coenzyme F420-0 (R12648, EC 2.7.8.28). Catalysed by LPPG:FO 2-phospho-L-lactate transferase: cofD.
Oxaloacetate <=> L-Aspartate. L-Aspartate + H2O + Oxygen <=> Oxaloacetate + Ammonia + Hydrogen peroxide (R00357, EC 1.4.3.16). Catalysed by L-aspartate oxidase: nadB.
L-Threonine O-3-phosphate <=> D-1-Aminopropan-2-ol O-phosphate. L-Threonine O-3-phosphate <=> D-1-Aminopropan-2-ol O-phosphate + CO2 (R06530, EC 4.1.1.81). Catalysed by threonine-phosphate decarboxylase: cobD (LC1Hm_2697).
2-Oxoglutarate <=> Succinyl-CoA. 2-Oxoglutarate + CoA + NAD+ <=> Succinyl-CoA + CO2 + NADH + H+ (R08549, EC 1.2.1.105). Catalysed by dihydrolipoyl dehydrogenase: lpd.
D-Glutamate <=> D-Glutamine. D-Glutamine + H2O <=> D-Glutamate + Ammonia (R01579, EC 3.5.1.2). Catalysed by phosphoribosylformylglycinamidine synthase subunit PurQ / glutaminase: purQ.
trans,trans-Farnesyl diphosphate <=> Squalene. 2 trans,trans-Farnesyl diphosphate + NADPH + H+ <=> Squalene + 2 Diphosphate + NADP+ (R06223, EC 2.5.1.21). Catalysed by farnesyl-diphosphate farnesyltransferase: erg9, fdfT.
5'-Methylthioadenosine <=> 5'-S-Methyl-5'-thioinosine. 5'-Methylthioadenosine + H2O <=> 5'-S-Methyl-5'-thioinosine + Ammonia (R09660, EC 3.5.4.31). Catalysed by 5-methylthioadenosine/S-adenosylhomocysteine deaminase: ssnA3 (LC1Hm_1410), LC1Hm_3266.
Succinate semialdehyde <=> 2,4-Dihydroxyhept-2-enedioate. Succinate semialdehyde + Pyruvate <=> 2,4-Dihydroxyhept-2-enedioate (R01647, EC 4.1.2.52). Catalysed by 4-hydroxy-2-oxoheptanedioate aldolase: garL (LC1Hm_2853).
2-Hydroxy-2,4-pentadienoate <=> 2-Hydroxy-6-oxonona-2,4-diene-1,9-dioate. 2-Hydroxy-2,4-pentadienoate + Succinate <=> 2-Hydroxy-6-oxonona-2,4-diene-1,9-dioate + H2O (R02603, EC 3.7.1.14). Catalysed by 2-hydroxy-6-oxonona-2,4-dienedioate hydrolase: mhpC2.
(S)-3-Hydroxyisobutyrate <=> (S)-Methylmalonate semialdehyde. (S)-3-Hydroxyisobutyrate + NAD+ <=> (S)-Methylmalonate semialdehyde + NADH + H+ (R05066, EC 1.1.1.31). Catalysed by 3-hydroxyisobutyrate dehydrogenase: mmsB (LC1Hm_2105).
(S)-Methylmalonate semialdehyde <=> Propanoyl-CoA. (S)-Methylmalonate semialdehyde + CoA + NAD+ <=> Propanoyl-CoA + CO2 + NADH + H+ (R00935, EC 1.2.1.27). Catalysed by malonate-semialdehyde dehydrogenase (acetylating) / methylmalonate-semialdehyde dehydrogenase: mmsA.
(S)-Methylmalonate semialdehyde <=> Methylmalonate. (S)-Methylmalonate semialdehyde + NAD+ + H2O <=> Methylmalonate + NADH + H+ (R03869, EC 1.2.1.3). Catalysed by aldehyde dehydrogenase (NAD+): putA3.
L-Phenylalanine <=> 2-Phenylacetamide. L-Phenylalanine + Oxygen <=> 2-Phenylacetamide + CO2 (R00698, EC 1.11.1.21). Catalysed by catalase-peroxidase: katG (LC1Hm_3253).
Mandelonitrile <=> Prunasin. Prunasin + H2O <=> Mandelonitrile + D-Glucose (R02558, EC 3.2.1.21). Catalysed by beta-glucosidase: bglX (LC1Hm_1210), bglX2 (LC1Hm_2617).
Prunasin <=> Amygdalin. Prunasin + D-Glucose <=> Amygdalin + H2O (R02985, EC 3.2.1.21). Catalysed by beta-glucosidase: bglX, bglX2.
Quercetin <=> Isoquercitrin. Isoquercitrin + H2O <=> Quercetin + beta-D-Glucose (R13065, EC 3.2.1.21). Catalysed by beta-glucosidase: bglX, bglX2.
4-Coumaryl alcohol <=> p-Hydroxyphenyl lignin (R04007, EC 1.11.1.21). Catalysed by catalase-peroxidase: katG.
Coniferyl alcohol <=> Guaiacyl lignin (R02596, EC 1.11.1.21). Catalysed by catalase-peroxidase: katG.
Sinapyl alcohol <=> Syringyl lignin (R03919, EC 1.11.1.21). Catalysed by catalase-peroxidase: katG.
Itaconate <=> Itaconyl-CoA. ATP + Itaconate + CoA <=> ADP + Orthophosphate + Itaconyl-CoA (R02404, EC 6.2.1.5). Catalysed by succinyl-CoA synthetase alpha subunit: sucD; succinyl-CoA synthetase beta subunit: sucC.
Glycerone phosphate <=> Methylglyoxal. Glycerone phosphate <=> Methylglyoxal + Orthophosphate (R01016, EC 4.2.3.3). Catalysed by methylglyoxal synthase: mgsA (LC1Hm_3123).
6-Deoxy-5-ketofructose 1-phosphate <=> 2-Amino-3,7-dideoxy-D-threo-hept-6-ulosonic acid. L-Aspartate 4-semialdehyde + 6-Deoxy-5-ketofructose 1-phosphate <=> 2-Amino-3,7-dideoxy-D-threo-hept-6-ulosonic acid + Hydroxypyruvaldehyde phosphate (R08568, EC 2.2.1.10). Catalysed by fructose-bisphosphate aldolase / 2-amino-3,7-dideoxy-D-threo-hept-6-ulosonate synthase: LC1Hm_2379.
2-Amino-3,7-dideoxy-D-threo-hept-6-ulosonic acid <=> 3-Dehydroquinate. 2-Amino-3,7-dideoxy-D-threo-hept-6-ulosonic acid + H2O + NAD+ <=> 3-Dehydroquinate + Ammonia + NADH + H+ (R08569, EC 1.4.1.24). Catalysed by 3-dehydroquinate synthase II: LC1Hm_2380.
GDP <=> GTP. GTP + Pyruvate <=> GDP + Phosphoenolpyruvate (R00430, EC 2.7.1.40). Catalysed by pyruvate kinase: pyk.
GTP <=> 3',5'-Cyclic GMP. GTP <=> 3',5'-Cyclic GMP + Diphosphate (R00434, EC 4.6.1.1). Catalysed by adenylate cyclase, class 2: cyaB (LC1Hm_1513).
3',5'-Cyclic GMP <=> GMP. 3',5'-Cyclic GMP + H2O <=> GMP (R01234, EC 3.1.4.17). Catalysed by 3',5'-cyclic-nucleotide phosphodiesterase: LC1Hm_2757.
Xanthosine 5'-phosphate <=> Xanthosine. Xanthosine 5'-phosphate + H2O <=> Xanthosine + Orthophosphate (R02719, EC 3.1.3.5). Catalysed by 5'/3'-nucleotidase: surE.
dGTP <=> dGMP. dGTP + H2O <=> dGMP + Diphosphate (R01855, EC 3.6.1.-). Catalysed by XTP/dITP diphosphohydrolase: rdgB (LC1Hm_0388).
Deoxyguanosine <=> dGMP. dGMP + H2O <=> Deoxyguanosine + Orthophosphate (R01968, EC 3.1.3.5). Catalysed by 5'/3'-nucleotidase: surE.
GTP <=> 2-Amino-5-formylamino-6-(5-phospho-D-ribosylamino)pyrimidin-4(3H)-one. GTP + 3 H2O <=> 2-Amino-5-formylamino-6-(5-phospho-D-ribosylamino)pyrimidin-4(3H)-one + 2 Orthophosphate (R07306, EC 3.5.4.29). Catalysed by GTP cyclohydrolase IIa: gch3 (LC1Hm_1978).
GTP <=> 7,8-Dihydroneopterin 2',3'-cyclic phosphate. GTP + H2O <=> 7,8-Dihydroneopterin 2',3'-cyclic phosphate + Formate + Diphosphate (R10348, EC 3.5.4.39). Catalysed by GTP cyclohydrolase IV: mptA (LC1Hm_0742).
Dihydrofolate <=> Folate. Dihydrofolate + NAD+ <=> Folate + NADH + H+ (R02235, EC 1.5.1.3). Catalysed by dihydrofolate reductase: folA, folA2.
Folate <=> Tetrahydrofolate. Tetrahydrofolate + 2 NAD+ <=> Folate + 2 NADH + 2 H+ (R00937, EC 1.5.1.3). Catalysed by dihydrofolate reductase: folA, folA2.
Tetrahydrofolate <=> 10-Formyltetrahydrofolate. 10-Formyltetrahydrofolate + H2O <=> Formate + Tetrahydrofolate (R00944, EC 3.5.1.10). Catalysed by formyltetrahydrofolate deformylase: purU (LC1Hm_0637).
Folinic acid <=> 5,10-Methenyltetrahydrofolate. ATP + Folinic acid + H+ <=> ADP + Orthophosphate + 5,10-Methenyltetrahydrofolate (R02301, EC 6.3.3.2). Catalysed by 5-formyltetrahydrofolate cyclo-ligase: fAU1 (LC1Hm_0713).
Tetrahydrofolate <=> 10-Formyltetrahydrofolate. L-Methionyl-tRNA + 10-Formyltetrahydrofolate <=> Tetrahydrofolate + N-Formylmethionyl-tRNA (R03940, EC 2.1.2.9). Catalysed by methionyl-tRNA formyltransferase: fmt (LC1Hm_0842).
Tetrahydrofolate <=> 5,10-Methenyltetrahydrofolate. 5'-Phosphoribosylglycinamide + 5,10-Methenyltetrahydrofolate + H2O <=> 5'-Phosphoribosyl-N-formylglycinamide + Tetrahydrofolate (R04326, EC 2.1.2.2). Catalysed by phosphoribosylglycinamide/phosphoribosylaminoimidazolecarboxamide formyltransferase: purNH.
Folate <=> Tetrahydrofolate. Tetrahydrofolate + 2 NADP+ <=> Folate + 2 NADPH + 2 H+ (R00940, EC 1.5.1.3). Catalysed by dihydrofolate reductase: folA, folA2.
Dihydrofolate <=> Folate. Dihydrofolate + NADP+ <=> Folate + NADPH + H+ (R02236, EC 1.5.1.3). Catalysed by dihydrofolate reductase: folA, folA2.
L-Methionine <=> Methanethiol. O-Acetyl-L-homoserine + Methanethiol <=> L-Methionine + Acetate (R00651, EC 2.5.1.49). Catalysed by O-acetylhomoserine (thiol)-lyase: met17 (LC1Hm_0006), met17-2 (LC1Hm_0143).
Thiosulfate <=> Sulfite. Thiosulfate + Cyanide ion <=> Sulfite + Thiocyanate (R01931, EC 2.8.1.1). Catalysed by thiosulfate/3-mercaptopyruvate sulfurtransferase: sseA, sseA2.
Adenylyl sulfate <=> P1,P4-Bis(5'-adenosyl)tetraphosphate. Adenylyl sulfate + ATP <=> Sulfate + P1,P4-Bis(5'-adenosyl)tetraphosphate (R01618, EC 2.7.7.53). Catalysed by ATP adenylyltransferase: hit2 (LC1Hm_0802).
AMP <=> Adenine. AMP + Diphosphate <=> Adenine + 5-Phospho-alpha-D-ribose 1-diphosphate (R00190, EC 2.4.2.7). Catalysed by adenine phosphoribosyltransferase: apt (LC1Hm_2218).
P1,P4-Bis(5'-adenosyl)tetraphosphate <=> ADP. ADP + ATP <=> Orthophosphate + P1,P4-Bis(5'-adenosyl)tetraphosphate (R00126, EC 2.7.7.53). Catalysed by ATP adenylyltransferase: hit2.
ATP <=> 3',5'-Cyclic AMP. ATP <=> 3',5'-Cyclic AMP + Diphosphate (R00089, EC 4.6.1.1). Catalysed by adenylate cyclase, class 2: cyaB.
3',5'-Cyclic AMP <=> AMP. 3',5'-Cyclic AMP + H2O <=> AMP (R00191, EC 3.1.4.17, 3.1.4.53). Catalysed by 3',5'-cyclic-AMP phosphodiesterase: LC1Hm_2649; 3',5'-cyclic-nucleotide phosphodiesterase: LC1Hm_2757.
dATP <=> dADP. dATP + Pyruvate <=> dADP + Phosphoenolpyruvate (R01138, EC 2.7.1.40). Catalysed by pyruvate kinase: pyk.
dADP <=> dAMP. ATP + dAMP <=> ADP + dADP (R01547, EC 2.7.4.3). Catalysed by adenylate kinase: adk; adenylate kinase: fap7.
dAMP <=> Deoxyadenosine. dAMP + H2O <=> Deoxyadenosine + Orthophosphate (R02088, EC 3.1.3.5). Catalysed by 5'/3'-nucleotidase: surE.
Hydrogen sulfide <=> Sulfur. Hydrogen sulfide + NAD+ <=> Sulfur + NADH + H+ (R10419, EC 1.8.1.18). Catalysed by CoA-dependent NAD(P)H sulfur oxidoreductase: LC1Hm_2910.
Hydrogen sulfide <=> Sulfur. Hydrogen sulfide + NADP+ <=> Sulfur + NADPH + H+ (R10438, EC 1.8.1.18). Catalysed by CoA-dependent NAD(P)H sulfur oxidoreductase: LC1Hm_2910.
Dimethyl sulfide <=> Dimethyl sulfoxide. Dimethyl sulfide + Menaquinone + H2O <=> Dimethyl sulfoxide + Menaquinol (R09501, EC 1.8.5.3). Catalysed by dimethyl sulfoxide reductase iron-sulfur subunit: hybA (LC1Hm_4060); dimethyl sulfoxide reductase membrane subunit: LC1Hm_4061; anaerobic dimethyl sulfoxide reductase subunit A: bisC (LC1Hm_4059).
Cob(I)yrinate a,c diamide <=> Adenosyl cobyrinate a,c diamide. Cob(I)yrinate a,c diamide + ATP <=> Adenosyl cobyrinate a,c diamide + Triphosphate (R05220, EC 2.5.1.17). Catalysed by cob(I)alamin adenosyltransferase: pduO; cob(I)alamin adenosyltransferase: cobA.
1-(5'-Phosphoribosyl)-5-amino-4-imidazolecarboxamide <=> 5-Amino-4-imidazolecarboxyamide. 1-(5'-Phosphoribosyl)-5-amino-4-imidazolecarboxamide + Diphosphate <=> 5-Amino-4-imidazolecarboxyamide + 5-Phospho-alpha-D-ribose 1-diphosphate (R04378, EC 2.4.2.7). Catalysed by adenine phosphoribosyltransferase: apt.
2-Oxobutanoate <=> Propanoyl-CoA. 2 Oxidized ferredoxin + 2-Oxobutanoate + CoA <=> 2 Reduced ferredoxin + Propanoyl-CoA + CO2 + 2 H+ (R01199, EC 1.2.7.1). Catalysed by pyruvate ferredoxin oxidoreductase alpha subunit: porA; pyruvate ferredoxin oxidoreductase beta subunit: porB.
D-Fructose <=> D-Fructose 1-phosphate. ATP + D-Fructose <=> ADP + D-Fructose 1-phosphate (R00866, EC 2.7.1.3). Catalysed by ketohexokinase: LC1Hm_2010.
D-Fructose 1-phosphate <=> Glycerone phosphate. D-Fructose 1-phosphate <=> Glycerone phosphate + D-Glyceraldehyde (R02568, EC 4.1.2.13). Catalysed by fructose-bisphosphate aldolase, class I: fbaB, fbaB2; fructose-bisphosphate aldolase / 2-amino-3,7-dideoxy-D-threo-hept-6-ulosonate synthase: LC1Hm_2379.
D-Fructose 1-phosphate <=> D-Fructose 1,6-bisphosphate. ATP + D-Fructose 1-phosphate <=> ADP + D-Fructose 1,6-bisphosphate (R13203, EC 2.7.1.56). Catalysed by 1-phosphofructokinase: fruK (LC1Hm_2009).
beta-D-Glucose <=> beta-D-Glucose 6-phosphate. ATP + beta-D-Glucose <=> ADP + beta-D-Glucose 6-phosphate (R01600, EC 2.7.1.2). Catalysed by glucokinase: glk, glk2.
alpha-D-Glucose <=> Dextrin. Dextrin + H2O <=> D-Glucose + Dextrin (R01791, EC 3.2.1.10). Catalysed by oligo-1,6-glucosidase: malL (LC1Hm_1562), amyA (LC1Hm_2614), amyA2 (LC1Hm_2615).
CMP <=> Cytidine. CMP + H2O <=> Cytidine + Orthophosphate (R00511, EC 3.1.3.5, 3.1.3.-). Catalysed by 5'/3'-nucleotidase: surE; pyrimidine 5'-nucleotidase: gph4 (LC1Hm_2389).
Cytidine <=> Uridine. Cytidine + H2O <=> Uridine + Ammonia (R01878, EC 3.5.4.5). Catalysed by cytidine deaminase: cdd (LC1Hm_2083).
CMP <=> Cytidine. ATP + Cytidine <=> ADP + CMP (R00513, EC 2.7.1.48). Catalysed by uridine kinase: udk (LC1Hm_0552).

Name of this pathway: Metabolic pathways - Halomicrobium sp. LC1Hm
KEGG pathway hall01100
